One subsystem of EMBL GEMs Lactobacillus acidipiscis ACA DC 1533, a genome-scale metabolic model of Lactobacillus acidipiscis ACA DC 1533: 11 reactions and 10 genes.
The model file names no subsystems; reactions are grouped by the subsystem or pathway that their identifiers have in BiGG, VMH, KEGG or MetaCyc, so a group may be only a fragment of its pathway.

1. 4-aminobutyrate transaminase, EC 2.6.1.19
   4-Aminobutanoate + 2-Oxoglutarate -> L-Glutamate + Succinic semialdehyde  (cytosol)
   Genes: WP_079578474.1

2. Glutamate 5-kinase, EC 2.7.2.11
   ATP + L-Glutamate -> ADP + L-Glutamate 5-phosphate  (cytosol)
   Genes: proB [WP_056972384_1]

3. Glutamate-5-semialdehyde dehydrogenase, EC 1.2.1.41
   L-Glutamate 5-phosphate + H+ + NADPH -> L-Glutamate 5-semialdehyde + NADP+ + Phosphate  (cytosol)
   Genes: BQ5903_RS02550 [WP_079578721_1]

4. L-glutamate 5-semialdehyde dehydratase (spontaneous)
   L-Glutamate 5-semialdehyde -> 1-Pyrroline-5-carboxylate + H+ + H2O  (cytosol)
   Genes: none (spontaneous)

5. Pyrroline-5-carboxylate reductase, EC 1.5.1.2
   1-Pyrroline-5-carboxylate + 2 H+ + NADPH -> NADP+ + L-Proline  (cytosol)
   Genes: proC [WP_079578900_1]

6. Succinate-semialdehyde dehydrogenase (NAD), EC 1.2.1.24
   H2O + NAD+ + Succinic semialdehyde -> 2 H+ + NADH + Succinate  (cytosol)
   Genes: BQ5903_RS01630 [WP_010494942_1] or WP_079578564.1

7. Succinate-semialdehyde dehydrogenase (NADP), EC 1.2.1.79
   H2O + NADP+ + Succinic semialdehyde -> 2 H+ + NADPH + Succinate  (cytosol)
   Genes: BQ5903_RS01630 [WP_010494942_1] or WP_079578564.1

8. Ornithine carbamoyltransferase, EC 2.1.3.3
   Carbamoyl phosphate + Ornithine <-> L-Citrulline + H+ + Phosphate  (cytosol)
   Genes: argF [WP_010499666_1]

9. Argininosuccinate synthase, EC 6.3.4.5
   L-Aspartate + ATP + L-Citrulline -> AMP + N(omega)-(L-Arginino)succinate + H+ + Diphosphate  (cytosol)
   Genes: BQ5903_RS11870 [WP_010495741_1]

10. Argininosuccinate lyase, EC 4.3.2.1
   N(omega)-(L-Arginino)succinate <-> L-Arginine + Fumarate  (cytosol)
   Genes: argH [WP_010495744_1]

11. Ornithine Decarboxylase, EC 4.1.1.17
   H+ + Ornithine -> CO2 + Putrescine  (cytosol)
   Genes: BQ5903_RS00765 [WP_010495360_1]

Genes: WP_079578474.1, argH, BQ5903_RS11870, BQ5903_RS02550, proB, argF, BQ5903_RS00765, proC, BQ5903_RS01630, WP_079578564.1

Subsystem: Arginine and proline metabolism